SRR9206222.asm1 (Gibbons-Lab/2021_microbiome_course_data): NAD Metabolism
Organism: an organism or community that the file does not name
5 reactions and 3 genes.
The model file names no subsystems; reactions are grouped by the subsystem or pathway that their identifiers have in BiGG, VMH, KEGG or MetaCyc, so a group may be only a fragment of its pathway.

1. Nicotinate-mononucleotide adenylyltransferase (NADS2), EC 6.3.5.1
   ATP + Deamino-NAD+ + L-Glutamine + H2O => AMP + L-Glutamate + H+ + NAD+ + Diphosphate  (cytosol)
   Genes: k141_54_3

2. Nicotinamide ribonucleotide phosphohydrolase (NMNHYD), EC 3.1.3.-, 3.1.3.5
   H2O + NMN => Phosphate + N Ribosylnicotinamide  (cytosol)
   Genes: k141_21_154

3. Purine nucleoside phosphorylase (PNP), EC 2.4.2.1
   Phosphate + N Ribosylnicotinamide <=> H+ + Nicotinamide + Alpha-D-Ribose 1-phosphate  (cytosol)
   Genes: k141_27_18

4. Nucleotide phosphatase (NP1), EC 2.4.2.1
   H+ + Nicotinate + Alpha-D-Ribose 1-phosphate => Nicotinate D-ribonucleoside + Phosphate  (cytosol)
   Genes: k141_27_18

5. 5'-nucleotidase (NT5C), EC 3.1.3.-, 3.1.3.5
   H2O + Nicotinate D-ribonucleotide => Nicotinate D-ribonucleoside + Phosphate  (cytosol)
   Genes: k141_21_154

Genes: k141_54_3, k141_21_154, k141_27_18